A KEGG organism pathway
Organism: Enterobacter sp. N18-03635 (Prokaryotes > Bacteria > Enterobacteria > Enterobacter)
Genes are placed on KEGG's reference pathway by orthology. The organism may not use every step.

Reactions:
* L-Selenocysteine => L-Alanine + Hydrogen selenide. L-Selenocysteine + Reduced acceptor <=> Hydrogen selenide + L-Alanine + Acceptor (R03599, EC 4.4.1.16). Catalysed by cysteine desulfurase / selenocysteine lyase: sufS (ELK40_09715).
* Hydrogen selenide => Selenophosphoric acid. ATP + Hydrogen selenide + H2O <=> AMP + Selenophosphoric acid + Orthophosphate (R03595, EC 2.7.9.3). Catalysed by selenide, water dikinase: selD (ELK40_09300).
* L-Seryl-tRNA(Sec) + Selenophosphoric acid => L-Selenocysteinyl-tRNA(Sec). L-Seryl-tRNA(Sec) + Selenophosphoric acid <=> L-Selenocysteinyl-tRNA(Sec) + Orthophosphate (R08219, EC 2.9.1.1). Catalysed by L-seryl-tRNA(Ser) seleniumtransferase: ELK40_01490, ELK40_03095.
* Selenate => Adenylyl selenate. ATP + Selenate <=> Diphosphate + Adenylyl selenate (R04929, EC 2.7.7.4). Catalysed by sulfate adenylyltransferase subunit 1: cysN (ELK40_18285); sulfate adenylyltransferase subunit 2: cysD (ELK40_18290).
* Se-Methyl-L-selenocysteine => Methaneselenol. Se-Methyl-L-selenocysteine + H2O <=> Pyruvate + Ammonia + Methaneselenol (R09366, EC 4.4.1.1). Catalysed by cystathionine gamma-lyase: ELK40_09740.
* L-Selenocysteine => L-Selenocystathionine. O-Phosphorylhomoserine + L-Selenocysteine <=> L-Selenocystathionine + Orthophosphate (R04944, EC 2.5.1.48). Catalysed by cystathionine gamma-synthase: ELK40_22075.
* L-Selenocystathionine => Selenohomocysteine. L-Selenocystathionine + H2O <=> Selenohomocysteine + Ammonia + Pyruvate (R04941, EC 4.4.1.13). Catalysed by cysteine-S-conjugate beta-lyase: ELK40_19280; cysteine-S-conjugate beta-lyase: ELK40_10045.
* Selenohomocysteine => L-Selenomethionine. Selenohomocysteine + 5-Methyltetrahydropteroyltri-L-glutamate <=> L-Selenomethionine + Tetrahydropteroyltri-L-glutamate (R09365, EC 2.1.1.13, 2.1.1.14). Catalysed by 5-methyltetrahydrofolate--homocysteine methyltransferase: ELK40_01940; 5-methyltetrahydropteroyltriglutamate--homocysteine methyltransferase: ELK40_10890, ELK40_21650.
* L-Selenomethionine => Methaneselenol. L-Selenomethionine + H2O <=> Methaneselenol + Ammonia + 2-Oxobutanoate (R04770, EC 4.4.1.1). Catalysed by cystathionine gamma-lyase: ELK40_09740.
* L-Selenomethionine => Selenomethionyl-tRNA(Met). ATP + L-Selenomethionine + tRNA(Met) <=> AMP + Diphosphate + Selenomethionyl-tRNA(Met) (R04773, EC 6.1.1.10). Catalysed by methionyl-tRNA synthetase: ELK40_15165.
* L-Selenocysteine => L-Selenocystathionine. O-Succinyl-L-homoserine + L-Selenocysteine <=> L-Selenocystathionine + Succinate (R04946, EC 2.5.1.48). Catalysed by cystathionine gamma-synthase: ELK40_22075.
* Selenate => Selenite. Selenite + H2O + Ferricytochrome c <=> Selenate + Ferrocytochrome c (R07229, EC 1.97.1.9). Catalysed by Tat-targeted selenate reductase subunit YnfE: ELK40_10490.
* Selenite => Hydrogen selenide. Hydrogen selenide + 3 NADP+ + 3 H2O <=> Selenite + 3 NADPH + 5 H+ (R03596, EC 1.8.1.9). Catalysed by thioredoxin reductase (NADPH): ELK40_07910.
* Methylselenic acid => Methaneselenol. 2 NADPH + 2 H+ + Methylselenic acid <=> 2 NADP+ + 2 H2O + Methaneselenol (R09372, EC 1.8.1.9). Catalysed by thioredoxin reductase (NADPH): ELK40_07910.

Compounds on the reference map, across all species:
Protein; L-Alanine; Hydrogen selenide; Dimethyl selenide; Selenophosphoric acid; L-Selenomethionine; Selenomethionyl-tRNA(Met); Selenite; Adenylyl selenate; L-Selenocysteine; Se-Methyl-L-selenocysteine; Se-Methylselenomethionine; gamma-Glutamyl-Se-methylselenocysteine; Selenate; Selenohomocysteine; L-Selenocystathionine; Methaneselenol; L-Seryl-tRNA(Sec); L-Selenocysteinyl-tRNA(Sec); O-Phosphoseryl-tRNA(Sec); Selenodiglutathione; Glutathioselenol; Trimethylselenonium; 1-Methylseleno-N-acetyl-D-galactosamine; Methylselenic acid; Methylselenopyruvate; Methylselenocysteine Se-oxide

The pathway described above: Selenocompound metabolism - Enterobacter sp. N18-03635
KEGG pathway enb00450
Class: Metabolism > Metabolism of other amino acids
